KBase model GCF_001682385.1: Streptomycin biosynthesis
Organism: Azoarcus olearius
6 reactions and 8 genes.
The model file names no subsystems; reactions are grouped by the subsystem or pathway that their identifiers have in BiGG, VMH, KEGG or MetaCyc, so a group may be only a fragment of its pathway.

1. dTTP:alpha-D-glucose-1-phosphate thymidylyltransferase (rxn01675_c0), EC 2.7.7.24
   Glucose-1-phosphate + TTP <-> PPi + dTDPglucose  (cytosol)
   Genes: dqs_RS09965

2. dTDPglucose 4,6-hydro-lyase (rxn01997_c0), EC 4.2.1.46
   dTDPglucose -> H2O + dTDP-4-oxo-6-deoxy-D-glucose  (cytosol)
   Genes: dqs_RS09975

3. dTDP-4-dehydro-6-deoxy-D-glucose 3,5-epimerase (rxn02000_c0), EC 5.1.3.13
   dTDP-4-oxo-6-deoxy-D-glucose <-> dTDP-4-oxo-L-rhamnose  (cytosol)
   Genes: dqs_RS09960

4. dTDP-6-deoxy-L-mannose:NADP+ 4-oxidoreductase (rxn02003_c0), EC 1.1.1.133
   NADP + dTDP-rhamnose <-> NADPH + H+ + dTDP-4-oxo-L-rhamnose  (cytosol)
   Genes: dqs_RS09970

5. 1D-myo-Inositol 3-phosphate phosphohydrolase (rxn00883_c0), EC 3.1.3.25
   H2O + Inositol 3-phosphate -> Phosphate + L-Inositol  (cytosol)
   Genes: dqs_RS14650 and dqs_RS10690

6. ATP:D-glucose 6-phosphotransferase (rxn00216_c0), EC 2.7.1.1, 2.7.1.2
   ATP + D-Glucose <-> ADP + H+ + D-glucose-6-phosphate  (cytosol)
   Genes: dqs_RS12015 and dqs_RS09575